One subsystem of SRR9220240.asm1 (Gibbons-Lab/2021_microbiome_course_data), a genome-scale metabolic model of an organism or community that the file does not name: 7 reactions and 10 genes.
The model file names no subsystems; reactions are grouped by the subsystem or pathway that their identifiers have in BiGG, VMH, KEGG or MetaCyc, so a group may be only a fragment of its pathway.

1. CAt6
   Calcium [cytosol] + Sodium [extracellular space] <-> Calcium [extracellular space] + Sodium [cytosol]
   Genes: k141_1856_72

2. 2-dehydro-3-deoxy-D-gluconate transport via proton symport, reversible
   2-Dehydro-3-deoxy-D-gluconate [extracellular space] + H+ [extracellular space] -> 2-Dehydro-3-deoxy-D-gluconate [cytosol] + H+ [cytosol]
   Genes: k141_1285_40

3. NAt6
   H+ [extracellular space] + Sodium [extracellular space] -> H+ [cytosol] + Sodium [cytosol]
   Genes: k141_1856_16 or k141_345_22

4. D sorbitol transport in via proton symport
   H+ [extracellular space] + D-Sorbitol [extracellular space] -> H+ [cytosol] + D-Sorbitol [cytosol]
   Genes: k141_409_19

5. XANt3
   Uracil [extracellular space] + Xanthine [extracellular space] -> Uracil [cytosol] + Xanthine [cytosol]
   Genes: k141_1097_50

6. Major Facilitator(MFS) TCDB:2.A.18.6.3
   L-Aspartate [extracellular space] + Sodium [extracellular space] -> L-Aspartate [cytosol] + Sodium [cytosol]
   Genes: k141_409_23 or k141_505_240 or k141_934_72

7. Major Facilitator(MFS) TCDB:2.A.1.14.6
   Sodium [extracellular space] + Phosphate [extracellular space] -> Sodium [cytosol] + Phosphate [cytosol]
   Genes: k141_934_9

Genes: k141_1856_72, k141_1285_40, k141_1856_16, k141_345_22, k141_409_19, k141_1097_50, k141_409_23, k141_505_240, k141_934_72, k141_934_9

Subsystem: Secondary transporters